Organism: Helicobacter winghamensis ATCC BAA-430
Category: Metabolite Pathway / Metabolic
Propagated by homology from SMP0000795

Summary
Lysine is an essential amino acid used in protein synthesis. Lysine can be transported into the cell by probable cadaverine (also known as lysine antiporter). Once inside the cell, lysine is decarboxylated by lysine decarboxylase to cadaverine. Cadaverine can then exit the cell via the same type of transporter as lysine (probable cadaverine). Alternatively, lysine can be produced during lysine biosynthesis (from aspartic acid) inside the cell and used in the same pathway.

Pathway: Lysine Degradation (SMP0385157)